Cofactor and Prosthetic Group Biosynthesis in an organism or community that the file does not name
Subsystem of ZS_bin_21_pep (JianfengLiu1/Biohydrogen_GEMs_iMeta), a genome-scale metabolic model of an organism or community that the file does not name. It holds 61 reactions and 25 genes.
The model file names no subsystems; reactions are grouped by the subsystem or pathway that their identifiers have in BiGG, VMH, KEGG or MetaCyc, so a group may be only a fragment of its pathway.

- 2-Demethylmenaquinol 8 + S-Adenosyl-L-methionine -> S-Adenosyl-L-homocysteine + H+ + Menaquinol 8 in the cytosol. S-adenosylmethione:2-demthylmenaquinole methyltransferase (menaquinone 8) (EC 2.1.1.163), no gene assigned.
- Dihydroneopterin <-> 6-hydroxymethyl dihydropterin + Glycolaldehyde in the cytosol. Dihydroneopterin aldolase reversible (EC 4.1.2.25), no gene assigned.
- 6-hydroxymethyl dihydropterin + ATP -> 6-hydroxymethyl-dihydropterin pyrophosphate + AMP + H+ in the cytosol. 6-hydroxymethyl-dihydropterin pyrophosphokinase (EC 2.7.6.3), encoded by ZS_bin_21_GM000936.
- 4-Aminobenzoate + 6-hydroxymethyl-dihydropterin pyrophosphate -> Dihydropteroate + Diphosphate in the cytosol. Dihydropteroate synthase (EC 2.5.1.15), encoded by ZS_bin_21_GM000938.
- ATP + Dihydropteroate + L-Glutamate -> ADP + 7,8-Dihydrofolate + H+ + Phosphate in the cytosol. Dihydrofolate synthase (EC 6.3.2.12, 6.3.2.17), encoded by ZS_bin_21_GM000247.
- 7,8-Dihydrofolate + H+ + NADPH <-> NADP+ + 5,6,7,8-Tetrahydrofolate in the cytosol. Dihydrofolate reductase (EC 1.5.1.3), encoded by ZS_bin_21_GM000017 or ZS_bin_21_GM000816 or ZS_bin_21_GM000938.
- Oxidized glutathione + H+ + NADPH <-> 2 Reduced glutathione + NADP+ in the cytosol. Glutathione oxidoreductase (EC 1.8.1.7), encoded by ZS_bin_21_GM000429.
- GTP + H2O -> 2-Amino-4-hydroxy-6-(erythro-1,2,3-trihydroxypropyl)dihydropteridine triphosphate + Formate + H+ in the cytosol. GTP cyclohydrolase I (EC 3.5.4.16), encoded by ZS_bin_21_GM000939.
- Chorismate <-> Isochorismate in the cytosol. Isochorismate synthase (EC 5.4.4.2), no gene assigned.
- 1-hydroxy-2-methyl-2-(E)-butenyl 4-diphosphate + H+ + NADH -> H2O + Isopentenyl diphosphate + NAD+ in the cytosol. 1-hydroxy-2-methyl-2-(E)-butenyl 4-diphosphate reductase (ipdp) (EC 1.17.1.2), no gene assigned.
- Dimethylallyl diphosphate + Isopentenyl diphosphate -> Geranyl diphosphate + Diphosphate in the cytosol. Dimethylallyltranstransferase (EC 2.5.1.1), encoded by ZS_bin_21_GM000168.
- Geranyl diphosphate + Isopentenyl diphosphate -> Farnesyl diphosphate + Diphosphate in the cytosol. Geranyltranstransferase (EC 2.5.1.10), encoded by ZS_bin_21_GM000168.
- Farnesyl diphosphate + 8 Isopentenyl diphosphate + H+ -> 8 Diphosphate + Undecaprenyl diphosphate in the cytosol. Undecaprenyl diphosphate synthase (EC 2.5.1.31), encoded by ZS_bin_21_GM000886.
- ATP + Lipoate + H+ -> Lipoyl-AMP + Diphosphate in the cytosol. Lipoate-ATP adenylate transferase (EC 2.7.7.63, 6.3.1.20), encoded by ZS_bin_21_GM000777.
- Lipoyl-AMP -> AMP + Lipoate (protein bound) in the cytosol. Lipoyl-adenylate protein ligase, encoded by ZS_bin_21_GM000777.
- ATP + L-Threonine -> ADP + H+ + L-Threonine O-3-phosphate in the cytosol. L threonine kinase (EC 2.7.1.177), encoded by ZS_bin_21_GM000454.
- 3-Methyl-2-oxobutanoate + H2O + 5,10-Methylenetetrahydrofolate -> 2-Dehydropantoate + 5,6,7,8-Tetrahydrofolate in the cytosol. 3-methyl-2-oxobutanoate hydroxymethyltransferase (EC 2.1.2.11), no gene assigned.
- 2-Dehydropantoate + H+ + NADPH -> NADP+ + (R)-Pantoate in the cytosol. 2-dehydropantoate 2-reductase (EC 1.1.1.169), encoded by ZS_bin_21_GM000611 or ZS_bin_21_GM000862.
- Beta-Alanine + ATP + (R)-Pantoate -> AMP + H+ + (R)-Pantothenate + Diphosphate in the cytosol. Pantothenate synthase (EC 6.3.2.1), encoded by ZS_bin_21_GM000468.
- ATP + (R)-Pantothenate -> D-4'-Phosphopantothenate + ADP + H+ in the cytosol. Pantothenate kinase (EC 2.7.1.33), no gene assigned.
- H2O + NAD+ -> AMP + 2 H+ + NMN in the cytosol. NAD diphosphatase (EC 3.6.1.22, 3.6.1.9), encoded by ZS_bin_21_GM001112.
- H2O + NMN -> Ammonium + Nicotinate D-ribonucleotide in the cytosol. Nicotinamide-nucleotide amidase (EC 3.5.1.42), encoded by ZS_bin_21_GM000719.
- H2O + NMN -> H+ + Nicotinamide + Alpha-D-Ribose 5-phosphate in the cytosol. NMN nucleosidase (EC 3.2.2.14), encoded by ZS_bin_21_GM000371.
- ATP + NAD+ -> ADP + H+ + NADP+ in the cytosol. NAD kinase (EC 2.7.1.23), encoded by ZS_bin_21_GM000099.
- H2O + NAD+ -> ADPribose + H+ + Nicotinamide in the cytosol. NAD nucleosidase (EC 3.2.2.5, 3.2.2.6, 3.5.1.-), no gene assigned.
- ATP + Deamino-NAD+ + Ammonium -> AMP + H+ + NAD+ + Diphosphate in the cytosol. NAD synthase (nh3) (EC 6.3.1.5, 6.3.5.1), encoded by ZS_bin_21_GM000718.
- N-((R)-4-Phosphopantothenoyl)-L-cysteine + H+ -> CO2 + Pantetheine 4'-phosphate in the cytosol. Phosphopantothenoylcysteine decarboxylase (EC 4.1.1.36), no gene assigned.
- ATP + H+ + Pantetheine 4'-phosphate -> Dephospho-CoA + Diphosphate in the cytosol. Pantetheine-phosphate adenylyltransferase (EC 2.7.7.3), encoded by ZS_bin_21_GM000865.
- ATP + Dephospho-CoA -> ADP + CoA + H+ in the cytosol. Dephospho-CoA kinase (EC 2.7.1.24), encoded by ZS_bin_21_GM000980.
- Glyceraldehyde 3-phosphate + L-Glutamine + D-Ribulose 5-phosphate <-> L-Glutamate + 3 H2O + H+ + Phosphate + Pyridoxal 5'-phosphate in the cytosol. Pyridoxal 5-phosphate synthase (EC 4.3.3.6), no gene assigned.
- H2O + Pyridoxal 5'-phosphate -> Phosphate + Pyridoxal in the cytosol. Pyridoxal 5-phosphate phosphatase (EC 3.1.3.74), encoded by ZS_bin_21_GM000023.
- 2-Succinyl-6-hydroxy-2,4-cyclohexadiene-1-carboxylate -> H2O + O-Succinylbenzoate in the cytosol. O-succinylbenzoate-CoA synthase (EC 4.2.1.113), no gene assigned.
- ATP + CoA + O-Succinylbenzoate -> AMP + Diphosphate + O-Succinylbenzoyl-CoA in the cytosol. O-succinylbenzoate-CoA ligase (EC 6.2.1.26), no gene assigned.
- O-Succinylbenzoyl-CoA -> CoA + 1,4-Dihydroxy-2-naphthoate in the cytosol. Naphthoate synthase (EC 4.1.3.36), no gene assigned.
- 4-amino-4-deoxychorismate -> 4-Aminobenzoate + H+ + Pyruvate in the cytosol. 4-aminobenzoate synthase (EC 4.1.3.38), no gene assigned.
- Glyceraldehyde 3-phosphate + H+ + Pyruvate -> CO2 + 1-deoxy-D-xylulose 5-phosphate in the cytosol. 1-deoxy-D-xylulose 5-phosphate synthase (EC 2.2.1.7), no gene assigned.
- 1-deoxy-D-xylulose 5-phosphate + H+ + NADPH -> 2-C-methyl-D-erythritol 4-phosphate + NADP+ in the cytosol. 1-deoxy-D-xylulose reductoisomerase (EC 1.1.1.267), encoded by ZS_bin_21_GM000059.
- 2-C-methyl-D-erythritol 4-phosphate + CTP + H+ -> 4-(cytidine 5'-diphospho)-2-C-methyl-D-erythritol + Diphosphate in the cytosol. 2-C-methyl-D-erythritol 4-phosphate cytidylyltransferase (EC 2.7.7.60), encoded by ZS_bin_21_GM000658.
- 4-(cytidine 5'-diphospho)-2-C-methyl-D-erythritol + ATP -> 2-phospho-4-(cytidine 5'-diphospho)-2-C-methyl-D-erythritol + ADP + H+ in the cytosol. 4-(cytidine 5'-diphospho)-2-C-methyl-D-erythritol kinase (EC 2.7.1.148), encoded by ZS_bin_21_GM000636.
- 2-phospho-4-(cytidine 5'-diphospho)-2-C-methyl-D-erythritol -> 2-C-methyl-D-erythritol 2,4-cyclodiphosphate + CMP in the cytosol. 2-C-methyl-D-erythritol 2,4-cyclodiphosphate synthase (EC 4.6.1.12), no gene assigned.
- 5-amino-1-(5-phospho-D-ribosyl)imidazole + H2O + NAD+ -> 4-Amino-2-methyl-5-phosphomethylpyrimidine + 2 Formate + 3 H+ + NADH in the cytosol. 4-amino-2-methyl-5-phosphomethylpyrimidine synthetase, no gene assigned.
- 4-Amino-2-methyl-5-phosphomethylpyrimidine + ATP -> 2-Methyl-4-amino-5-hydroxymethylpyrimidine diphosphate + ADP in the cytosol. Phosphomethylpyrimidine kinase (EC 2.7.4.7), no gene assigned.
- 2-Methyl-4-amino-5-hydroxymethylpyrimidine diphosphate + 4-Methyl-5-(2-phosphoethyl)-thiazole + H+ -> Diphosphate + Thiamin monophosphate in the cytosol. Thiamine-phosphate diphosphorylase (EC 2.5.1.3), no gene assigned.
- Thiamin monophosphate + ATP -> ADP + Thiamine diphosphate in the cytosol. Thiamine-phosphate kinase (EC 2.7.4.16), no gene assigned.
- L-Aspartate + H+ -> Beta-Alanine + CO2 in the cytosol. Aspartate 1-decarboxylase (EC 4.1.1.11, 4.1.1.15), no gene assigned.
- L-Aspartate + Ubiquinone-8 -> Iminoaspartate + Ubiquinol-8 in the cytosol. L-aspartate oxidase, no gene assigned.
- Iminoaspartate + Dihydroxyacetone phosphate -> 2 H2O + Phosphate + Quinolinate in the cytosol. Quinolinate synthase (EC 2.5.1.72), no gene assigned.
- Quinolinate + 2 H+ + 5-Phospho-alpha-D-ribose 1-diphosphate -> CO2 + Nicotinate D-ribonucleotide + Diphosphate in the cytosol. Nicotinate-nucleotide diphosphorylase (carboxylating) (EC 2.4.2.19), no gene assigned.
- L-Aspartate + Fumarate -> Iminoaspartate + Succinate in the cytosol. L-aspartate oxidase (EC 1.5.99), no gene assigned.
- Reduced FMN + H+ + NADH + O2 -> Barbiturate + 5,6-Dimethylbenzimidazole + D-Erythrose 4-phosphate + H2O + NAD+ in the cytosol. MNXR18583, no gene assigned.
- Chorismate -> 4-Hydroxybenzoate + Pyruvate in the cytosol. Chorismate pyruvate lyase (EC 4.1.3.40), no gene assigned.
- D-Ribulose 5-phosphate -> 3,4-dihydroxy-2-butanone 4-phosphate + Formate in the cytosol. 3,4-Dihydroxy-2-butanone-4-phosphate synthase (EC 4.1.99.12), no gene assigned.
- 4-(1-D-Ribitylamino)-5-aminouracil + 3,4-dihydroxy-2-butanone 4-phosphate -> 6,7-Dimethyl-8-(1-D-ribityl)lumazine + 2 H2O + Phosphate in the cytosol. Riboflavin synthase (EC 2.5.1.78, 2.5.1.9), no gene assigned.
- 2 6,7-Dimethyl-8-(1-D-ribityl)lumazine -> 4-(1-D-Ribitylamino)-5-aminouracil + Riboflavin C17H20N4O6 in the cytosol. Riboflavin synthase (EC 2.5.1.9), no gene assigned.
- ATP + Riboflavin C17H20N4O6 -> ADP + FMN C17H19N4O9P + H+ in the cytosol. Riboflavin kinase (EC 2.7.1.26), no gene assigned.
- ATP + FMN C17H19N4O9P + H+ -> FAD + Diphosphate in the cytosol. FMN adenylyltransferase (EC 2.7.7.2), no gene assigned.
- GTP + 3 H2O -> 2,5-Diamino-6-(ribosylamino)-4-(3H)-pyrimidinone 5'-phosphate + Formate + 2 H+ + Diphosphate in the cytosol. GTP cyclohydrolase II (25drapp) (EC 3.5.4.25), no gene assigned.
- 2,5-Diamino-6-(ribosylamino)-4-(3H)-pyrimidinone 5'-phosphate + H2O + H+ -> 5-Amino-6-(5'-phosphoribosylamino)uracil + Ammonium in the cytosol. Diaminohydroxyphosphoribosylaminopryrimidine deaminase (25drapp) (EC 3.5.4.26), no gene assigned.
- 5-Amino-6-(5'-phosphoribosylamino)uracil + H+ + NADPH -> 5-Amino-6-(5'-phosphoribitylamino)uracil + NADP+ in the cytosol. 5-amino-6-(5-phosphoribosylamino)uracil reductase (EC 1.1.1.193), no gene assigned.
- 5-Amino-6-(5'-phosphoribitylamino)uracil + H2O -> 4-(1-D-Ribitylamino)-5-aminouracil + Phosphate in the cytosol. Pyrimidine phosphatase (EC 3.1.3.-, 3.1.3.104), no gene assigned.
- NAD+ + Pyridoxine 5'-phosphate -> H+ + NADH + Pyridoxal 5'-phosphate in the cytosol. Pyridoxine 5'-phosphate oxidase (anaerboic, no gene assigned.